One subsystem of AGORA2 Acinetobacter baumannii NIPH 1734, a genome-scale metabolic model of Acinetobacter baumannii NIPH 1734, version 2.01: 16 reactions and 18 genes.

- ATP + 5-Phospho-alpha-D-ribose 1-diphosphate -> Diphosphate + 1-(5-Phosphoribosyl)-ATP in the cytosol. ATP phosphoribosyltransferase (EC 2.4.2.17), encoded by 1217644.3.2474_2.peg.
- H2O + 1-(5-Phosphoribosyl)-ATP -> H+ + Diphosphate + 1-(5-Phosphoribosyl)-AMP in the cytosol. phosphoribosyl-ATP pyrophosphatase (EC 3.6.1.31), encoded by 1217644.3.3243_5_4.peg.
- H2O + 1-(5-Phosphoribosyl)-AMP -> 1-(5-Phosphoribosyl)-5-[(5-phosphoribosylamino)methylideneamino]imidazole-4-carboxamide in the cytosol. phosphoribosyl-AMP cyclohydrolase (EC 3.5.4.19), encoded by 1217644.3.3243_5_4.peg.
- 1-(5-Phosphoribosyl)-5-[(5-phosphoribosylamino)methylideneamino]imidazole-4-carboxamide <-> 5-[(5-phospho-1-deoxyribulos-1-ylamino)methylideneamino]-1-(5-phosphoribosyl)imidazole-4-carboxamide in the cytosol. 1-(5-phosphoribosyl)-5-[(5-phosphoribosylamino)methylideneamino)imidazole-4-carboxamide isomerase (EC 5.3.1.16), encoded by 1217644.3.287_6.peg.
- L-glutamine + 5-[(5-phospho-1-deoxyribulos-1-ylamino)methylideneamino]-1-(5-phosphoribosyl)imidazole-4-carboxamide -> 5-Amino-1-(5-Phospho-D-ribosyl)imidazole-4-carboxamide + D-erythro-1-(Imidazol-4-yl)glycerol 3-phosphate + L-glutamate + H+ in the cytosol. Imidazole-glycerol-3-phosphate synthase (EC 2.4.2.-), encoded by 1217644.3.290_7.peg.
- D-erythro-1-(Imidazol-4-yl)glycerol 3-phosphate -> H2O + 3-(Imidazol-4-yl)-2-oxopropyl phosphate in the cytosol. imidazoleglycerol-phosphate dehydratase (EC 4.2.1.19), encoded by 1217644.3.291_8.peg.
- 2-Oxoglutarate + L-Histidinol phosphate <-> L-glutamate + 3-(Imidazol-4-yl)-2-oxopropyl phosphate in the cytosol. Histidinol-phosphate aminotransferase (EC 2.6.1.9), encoded by 1217644.3.2988_9.peg.
- H2O + L-Histidinol phosphate -> L-Histidinol + phosphate in the cytosol. histidinol-phosphatase (EC 3.1.3.15), no gene assigned.
- H2O + L-Histidinol + 2 NAD+ -> 3 H+ + L-histidine + 2 NADH in the cytosol. histidinol dehydrogenase (EC 1.1.1.23), encoded by 1217644.3.2989_15.peg.
- L-histidine -> Ammonium + Urocanate in the cytosol. Histidase (EC 4.3.1.3), encoded by F976_RS04920.
- H2O + Urocanate -> 4-Imidazolone-5-propanoate in the cytosol. Urocanase (EC 4.2.1.49), encoded by F976_RS04915.
- 4-Imidazolone-5-propanoate + H2O -> N-Formimidoyl-L-glutamate + H+ in the cytosol. Imidazolonepropionase (EC 3.5.2.7), encoded by F976_RS04930.
- N-Formimidoyl-L-glutamate + H2O + H+ -> Formamide + L-glutamate in the cytosol. formimidoylglutamase (EC 3.5.3.8), encoded by F976_RS04935.
- L-Histidinol + NAD+ <-> H+ + L-Histidinal + NADH in the cytosol. L-histidinol:NAD+ oxidoreductase, encoded by F976_RS19535.
- H2O + L-Histidinal + NAD+ -> 2 H+ + L-histidine + NADH in the cytosol. L-histidinal:NAD+ oxidoreductase, encoded by F976_RS19535.
- H2O + imidazole-4-acetaldehyde + NAD+ -> 2 H+ + imidazol-4-ylacetate + NADH in the cytosol. Imidazole Acetaldeyde Dehydrogenase (EC 1.2.1.3), encoded by F976_RS15970 or F976_RS20305 or F976_RS17260 or F976_RS09730 or F976_RS11535 or F976_RS18075.

Subsystem: Histidine metabolism